One subsystem of Staphylococcus_aureus_subsp._aureus_str._Newman_SEED_model (yw595/SEED), a genome-scale metabolic model of Staphylococcus aureus subsp. aureus str. Newman: 14 reactions and 15 genes.

1. (S)-Malate hydro-lyase, EC 4.2.1.2
   L-Malate ⇌ H2O + Fumarate  (cytosol)
   Genes: peg.1687

2. Succinate:CoA ligase (ADP-forming), EC 6.2.1.5
   ATP + CoA + Succinate ⇌ ADP + Phosphate + Succinyl-CoA  (cytosol)
   Genes: peg.1120 and peg.1121 and peg.1120

3. 2-oxoglutarate synthase (rev), EC 1.2.7.3
   CO2 + H+ + Succinyl-CoA + Reducedferredoxin ⇌ CoA + 2-Oxoglutarate + Oxidizedferredoxin  (cytosol)
   Genes: peg.1164

4. 2-Oxoglutarate:Thiamin diphosphate 2-oxidoreductase(decarboxylating, EC 1.2.4.2
   2-Oxoglutarate + TPP + H+ → CO2 + 3-Carboxy-1-hydroxypropyl-ThPP  (cytosol)
   Genes: peg.1283

5. 3-Carboxy-1-hydroxypropyl-ThPP:lipoamde, EC 1.2.4.2
   Lipoamide + 3-Carboxy-1-hydroxypropyl-ThPP ⇌ TPP + S-Succinyldihydrolipoamide  (cytosol)
   Genes: peg.1283

6. succinyl-CoA:enzyme N6-(dihydrolipoyl)lysine S-succinyltransferase, EC 2.3.1.61
   Succinyl-CoA + Dihydrolipoamide ⇌ CoA + S-Succinyldihydrolipoamide  (cytosol)
   Genes: peg.1282

7. Dihydrolipoamide:NAD+ oxidoreductase, EC 1.8.1.4
   NAD + Dihydrolipoamide ⇌ NADH + H+ + Lipoamide  (cytosol)
   Genes: peg.929 and peg.930 and peg.929 and peg.930 and peg.931 and peg.929 and peg.930 and peg.931 and peg.932 and peg.929

8. (S)-Malate:(acceptor) oxidoreductase, EC 1.1.99.16
   FAD + L-Malate ⇌ Oxaloacetate + FADH2  (cytosol)
   Genes: (peg.2195) or (peg.2417)

9. Citrate oxaloacetate-lyase ((pro-3S)-CH2COO- -> acetyl-CoA), EC 2.3.3.3
   H2O + Acetyl-CoA + Oxaloacetate → CoA + H+ + Citrate  (cytosol)
   Genes: peg.1539

10. citrate hydro-lyase, EC 4.2.1.3
   Citrate ⇌ Isocitrate  (cytosol)
   Genes: peg.1225

11. Isocitrate:NADP+ oxidoreductase (decarboxylating), EC 1.1.1.42
   NADP + Isocitrate ⇌ NADPH + H+ + Oxalosuccinate  (cytosol)
   Genes: peg.1538

12. Oxalosuccinate:NADP+ oxidoreductase (decarboxylating), EC 1.1.1.42
   H+ + Oxalosuccinate → CO2 + 2-Oxoglutarate  (cytosol)
   Genes: peg.1538

13. isocitrate hydro-lyase, EC 4.2.1.3
   Isocitrate ⇌ H2O + cis-Aconitate  (cytosol)
   Genes: peg.1225

14. citrate hydro-lyase, EC 4.2.1.3
   Citrate ⇌ H2O + cis-Aconitate  (cytosol)
   Genes: peg.1225

Subsystem: TCA Cycle